One subsystem of model_project_jg_please_work (BioSystemsUM/biomeneco), a genome-scale metabolic model of an organism or community that the file does not name: 347 reactions and 107 genes (part 1 of 3).

1. Triphosphate (out) <=> Triphosphate (perip)
   Triphosphate [outacellular] <=> Triphosphate [periplasmic]

2. 1.0 Triphosphate (in) <=> 1.0 Triphosphate (perip)
   Triphosphate [inlasmic] <=> Triphosphate [periplasmic]
   Genes: WP_010873288.1 or WP_228670066.1 or WP_010873517.1

3. 2.0 Triphosphate (in) + 1.0 H+ (perip) <=> 2.0 Triphosphate (perip) + 1.0 H+ (in)
   H+ [periplasmic] + 2 Triphosphate [inlasmic] <=> 2 Triphosphate [periplasmic] + H+ [inlasmic]
   Genes: WP_010873843.1

4. 1.0 Triphosphate (perip) + 1.0 H+ (perip) => 1.0 Triphosphate (in) + 1.0 H+ (in)
   Triphosphate [periplasmic] + H+ [periplasmic] => Triphosphate [inlasmic] + H+ [inlasmic]
   Genes: WP_010871604.1

5. 2.0 Triphosphate (in) + 1.0 H+ (perip) => 2.0 Triphosphate (perip) + 1.0 H+ (in)
   H+ [periplasmic] + 2 Triphosphate [inlasmic] => 2 Triphosphate [periplasmic] + H+ [inlasmic]
   Genes: WP_010872424.1

6. 1.0 Triphosphate (perip) + 1.0 Sodium cation (perip) => 1.0 Sodium cation (in) + 1.0 Triphosphate (in)
   Triphosphate [periplasmic] + Sodium cation [periplasmic] => Sodium cation [inlasmic] + Triphosphate [inlasmic]
   Genes: WP_010871604.1

7. 1.0 Triphosphate (in) => 1.0 Triphosphate (perip)
   Triphosphate [inlasmic] => Triphosphate [periplasmic]
   Genes: WP_010873585.1

8. 1.0 D-Glutamate (perip) + 1.0 Sodium cation (perip) <=> 1.0 D-Glutamate (in) + 1.0 Sodium cation (in)
   Sodium cation [periplasmic] + D-Glutamate [periplasmic] <=> Sodium cation [inlasmic] + D-Glutamate [inlasmic]
   Genes: WP_010871932.1

9. 1.0 Sodium cation (perip) + 1.0 H+ (in) <=> 1.0 Sodium cation (in) + 1.0 H+ (perip)
   Sodium cation [periplasmic] + H+ [inlasmic] <=> Sodium cation [inlasmic] + H+ [periplasmic]
   Genes: WP_010873113.1 or WP_010872552.1

10. 1.0 L-Glutamate (perip) + 1.0 Sodium cation (perip) <=> 1.0 L-Glutamate (in) + 1.0 Sodium cation (in)
   Sodium cation [periplasmic] + L-Glutamate [periplasmic] <=> Sodium cation [inlasmic] + L-Glutamate [inlasmic]
   Genes: WP_010871932.1

11. 1.0 L-Glutamate (perip) + 2.0 Sodium cation (perip) <=> 1.0 L-Glutamate (in) + 2.0 Sodium cation (in)
   2 Sodium cation [periplasmic] + L-Glutamate [periplasmic] <=> 2 Sodium cation [inlasmic] + L-Glutamate [inlasmic]
   Genes: WP_010871932.1

12. 1.0 Sodium cation (in) => 1.0 Sodium cation (perip)
   Sodium cation [inlasmic] => Sodium cation [periplasmic]
   Genes: WP_010873585.1

13. 1.0 alpha-D-Glucose (perip) + 1.0 Sodium cation (perip) => 1.0 Sodium cation (in) + 1.0 alpha-D-Glucose (in)
   alpha-D-Glucose [periplasmic] + Sodium cation [periplasmic] => Sodium cation [inlasmic] + alpha-D-Glucose [inlasmic]
   Genes: WP_010873345.1

14. 1.0 Sodium cation (perip) + 1.0 Calcium catium (in) <=> 1.0 Sodium cation (in) + 1.0 Calcium catium (perip)
   Sodium cation [periplasmic] + Calcium catium [inlasmic] <=> Calcium catium [periplasmic] + Sodium cation [inlasmic]
   Genes: WP_010872773.1 or WP_020861429.1

15. 1.0 Calcium catium (perip) => 1.0 Calcium catium (in)
   Calcium catium [periplasmic] => Calcium catium [inlasmic]
   Genes: WP_041425965.1

16. ATP (in) + H2O (in) + Calcium catium (in) => Orthophosphate (in) + ADP (in) + H+ (in) + Calcium catium (perip)
   Calcium catium [inlasmic] + ATP [inlasmic] + H2O [inlasmic] => Calcium catium [periplasmic] + ADP [inlasmic] + Orthophosphate [inlasmic] + H+ [inlasmic]
   Genes: WP_010872526.1 or WP_010873968.1

17. Calcium catium (out) <=> Calcium catium (perip)
   Calcium catium [outacellular] <=> Calcium catium [periplasmic]

18. 1.0 H+ (in) + 1.0 Calcium catium (perip) => 1.0 Calcium catium (in) + 1.0 H+ (perip)
   Calcium catium [periplasmic] + H+ [inlasmic] => Calcium catium [inlasmic] + H+ [periplasmic]
   Genes: WP_010873575.1

19. 1.0 Calcium catium (in) + 1.0 H+ (perip) <=> 1.0 H+ (in) + 1.0 Calcium catium (perip)
   Calcium catium [inlasmic] + H+ [periplasmic] <=> Calcium catium [periplasmic] + H+ [inlasmic]
   Genes: WP_010872773.1 or WP_020861429.1

20. 1.0 H2O (in) + 1.0 Manganese(2+) (in) + 1.0 ATP (in) + 1.0 Calcium catium (perip) => 1.0 ADP (in) + 1.0 Orthophosphate (in) + 1.0 Manganese(2+) (perip) + 1.0 Calcium catium (in)
   Calcium catium [periplasmic] + Manganese(2+) [inlasmic] + ATP [inlasmic] + H2O [inlasmic] => Manganese(2+) [periplasmic] + ADP [inlasmic] + Calcium catium [inlasmic] + Orthophosphate [inlasmic] + H+ [inlasmic]
   Genes: WP_010872526.1 or WP_010873968.1 or WP_010872763.1

21. 1.0 Calcium catium (in) => 1.0 Calcium catium (perip)
   Calcium catium [inlasmic] => Calcium catium [periplasmic]
   Genes: WP_010873585.1

22. 1.0 Calcium catium (perip) <=> 1.0 Calcium catium (in)
   Calcium catium [periplasmic] <=> Calcium catium [inlasmic]
   Genes: WP_010873288.1 or WP_010873517.1

23. 1.0 Calcium catium (in) + 1.0 H+ (perip) => 1.0 H+ (in) + 1.0 Calcium catium (perip)
   Calcium catium [inlasmic] + H+ [periplasmic] => Calcium catium [periplasmic] + H+ [inlasmic]
   Genes: WP_010872526.1 or WP_010873968.1 or WP_010872763.1 or WP_010872773.1

24. ATP (in) + H2O (in) + Calcium catium (perip) => Orthophosphate (in) + ADP (in) + H+ (perip) + Calcium catium (in)
   Calcium catium [periplasmic] + ATP [inlasmic] + H2O [inlasmic] => ADP [inlasmic] + H+ [periplasmic] + Calcium catium [inlasmic] + Orthophosphate [inlasmic]
   Genes: WP_010872526.1 or WP_228670067.1 or WP_010873968.1 or WP_010872763.1

25. 1.0 H2O (in) + 1.0 ATP (in) + 1.0 Calcium catium (in) => 1.0 ADP (in) + 1.0 Orthophosphate (in) + 1.0 Calcium catium (perip)
   Calcium catium [inlasmic] + ATP [inlasmic] + H2O [inlasmic] => Calcium catium [periplasmic] + ADP [inlasmic] + Orthophosphate [inlasmic] + H+ [inlasmic]
   Genes: WP_010873968.1 or WP_010872763.1

26. 1.0 Sodium cation (perip) + 1.0 Calcium catium (in) => 1.0 Sodium cation (in) + 1.0 Calcium catium (perip)
   Sodium cation [periplasmic] + Calcium catium [inlasmic] => Calcium catium [periplasmic] + Sodium cation [inlasmic]
   Genes: WP_010872773.1

27. 1.0 Sodium cation (in) <=> 1.0 Sodium cation (perip)
   Sodium cation [inlasmic] <=> Sodium cation [periplasmic]
   Genes: WP_010873288.1 or WP_010873517.1

28. 1.0 Sulfate (perip) + 1.0 Sodium cation (perip) => 1.0 Sodium cation (in) + 1.0 Sulfate (in)
   Sulfate [periplasmic] + Sodium cation [periplasmic] => Sodium cation [inlasmic] + Sulfate [inlasmic]
   Genes: WP_010871604.1

29. 1.0 Sulfate (in) => 1.0 Sulfate (perip)
   Sulfate [inlasmic] => Sulfate [periplasmic]
   Genes: WP_010873585.1

30. 1.0 Sulfate (perip) + 1.0 H+ (perip) => 1.0 H+ (in) + 1.0 Sulfate (in)
   Sulfate [periplasmic] + H+ [periplasmic] => H+ [inlasmic] + Sulfate [inlasmic]
   Genes: WP_010873796.1 or WP_010871604.1 or WP_010873740.1 or WP_010872144.1 or WP_010871415.1

31. 1.0 Sulfate (in) <=> 1.0 Sulfate (perip)
   Sulfate [inlasmic] <=> Sulfate [periplasmic]
   Genes: WP_010873288.1 or WP_228670066.1 or WP_010873517.1

32. 1.0 H2O (in) + 1.0 Sulfate (perip) + 1.0 ATP (in) => 1.0 ADP (in) + 1.0 Orthophosphate (in) + 1.0 Sulfate (in)
   Sulfate [periplasmic] + ATP [inlasmic] + H2O [inlasmic] => ADP [inlasmic] + Orthophosphate [inlasmic] + H+ [inlasmic] + Sulfate [inlasmic]
   Genes: WP_010874136.1 and WP_010874135.1 and WP_010874137.1 and WP_010874133.1

33. 2.0 Sulfate (in) + 1.0 H+ (perip) <=> 2.0 Sulfate (perip) + 1.0 H+ (in)
   H+ [periplasmic] + 2 Sulfate [inlasmic] <=> 2 Sulfate [periplasmic] + H+ [inlasmic]
   Genes: WP_010873843.1

34. Sulfate (out) <=> Sulfate (perip)
   Sulfate [outacellular] <=> Sulfate [periplasmic]

35. 2.0 Sulfate (in) + 1.0 H+ (perip) => 2.0 Sulfate (perip) + 1.0 H+ (in)
   H+ [periplasmic] + 2 Sulfate [inlasmic] => 2 Sulfate [periplasmic] + H+ [inlasmic]
   Genes: WP_010872424.1

36. 1.0 H2O (perip) + 1.0 Sulfate (in) + 1.0 ATP (perip) => 1.0 ADP (perip) + 1.0 Orthophosphate (perip) + 1.0 Sulfate (perip)
   ATP [periplasmic] + H2O [periplasmic] + Sulfate [inlasmic] => Sulfate [periplasmic] + ADP [periplasmic] + Orthophosphate [periplasmic] + H+ [inlasmic]
   Genes: WP_010874136.1 and WP_010874135.1 and WP_010874137.1 and WP_010874133.1

37. 1.0 HCO3- (perip) + 1.0 Sodium cation (perip) => 1.0 HCO3- (in) + 1.0 Sodium cation (in)
   HCO3- [periplasmic] + Sodium cation [periplasmic] => Sodium cation [inlasmic] + HCO3- [inlasmic]
   Genes: WP_010871604.1 or WP_010872645.1

38. 1.0 HCO3- (in) => 1.0 HCO3- (perip)
   HCO3- [inlasmic] => HCO3- [periplasmic]
   Genes: WP_010873585.1

39. 1.0 HCO3- (perip) + 1.0 H+ (perip) => 1.0 HCO3- (in) + 1.0 H+ (in)
   HCO3- [periplasmic] + H+ [periplasmic] => HCO3- [inlasmic] + H+ [inlasmic]
   Genes: WP_010873796.1 or WP_010871604.1 or WP_010873740.1

40. 2.0 HCO3- (in) + 1.0 H+ (perip) <=> 2.0 HCO3- (perip) + 1.0 H+ (in)
   H+ [periplasmic] + 2 HCO3- [inlasmic] <=> 2 HCO3- [periplasmic] + H+ [inlasmic]
   Genes: WP_010873843.1

41. 1.0 H2O (in) + 1.0 HCO3- (perip) + 1.0 ATP (in) => 1.0 HCO3- (in) + 1.0 ADP (in) + 1.0 Orthophosphate (in)
   HCO3- [periplasmic] + ATP [inlasmic] + H2O [inlasmic] => ADP [inlasmic] + Orthophosphate [inlasmic] + HCO3- [inlasmic] + H+ [inlasmic]
   Genes: WP_010874030.1 and WP_010874027.1 and WP_010874031.1 and WP_010874028.1

42. 1.0 HCO3- (in) <=> 1.0 HCO3- (perip)
   HCO3- [inlasmic] <=> HCO3- [periplasmic]
   Genes: WP_010873288.1 or WP_228670066.1 or WP_010872079.1 or WP_010873517.1 or WP_010874029.1

43. 1.0 HCO3- (perip) + 1.0 H+ (perip) <=> 1.0 HCO3- (in) + 1.0 H+ (in)
   HCO3- [periplasmic] + H+ [periplasmic] <=> HCO3- [inlasmic] + H+ [inlasmic]
   Genes: WP_010873796.1 or WP_010873740.1

44. 2.0 HCO3- (in) + 1.0 H+ (perip) => 2.0 HCO3- (perip) + 1.0 H+ (in)
   H+ [periplasmic] + 2 HCO3- [inlasmic] => 2 HCO3- [periplasmic] + H+ [inlasmic]
   Genes: WP_010872424.1

45. HCO3- (out) <=> HCO3- (perip)
   HCO3- [outacellular] <=> HCO3- [periplasmic]
   Genes: WP_010873585.1

46. 1.0 Selenate (perip) + 1.0 Sodium cation (perip) => 1.0 Sodium cation (in) + 1.0 Selenate (in)
   Selenate [periplasmic] + Sodium cation [periplasmic] => Sodium cation [inlasmic] + Selenate [inlasmic]
   Genes: WP_010871604.1

47. 1.0 Selenate (in) => 1.0 Selenate (perip)
   Selenate [inlasmic] => Selenate [periplasmic]
   Genes: WP_010873585.1

48. Selenate (out) <=> Selenate (perip)
   Selenate [outacellular] <=> Selenate [periplasmic]

49. 1.0 Selenate (perip) + 1.0 H+ (perip) => 1.0 Selenate (in) + 1.0 H+ (in)
   Selenate [periplasmic] + H+ [periplasmic] => Selenate [inlasmic] + H+ [inlasmic]
   Genes: WP_010871604.1

50. 2.0 Selenate (in) + 1.0 H+ (perip) <=> 2.0 Selenate (perip) + 1.0 H+ (in)
   2 Selenate [inlasmic] + H+ [periplasmic] <=> 2 Selenate [periplasmic] + H+ [inlasmic]
   Genes: WP_010873843.1

51. 1.0 Selenate (in) <=> 1.0 Selenate (perip)
   Selenate [inlasmic] <=> Selenate [periplasmic]
   Genes: WP_010873288.1 or WP_228670066.1 or WP_010873517.1

52. 2.0 Selenate (in) + 1.0 H+ (perip) => 2.0 Selenate (perip) + 1.0 H+ (in)
   2 Selenate [inlasmic] + H+ [periplasmic] => 2 Selenate [periplasmic] + H+ [inlasmic]
   Genes: WP_010872424.1

53. 1.0 Sodium cation (perip) => 1.0 Sodium cation (in)
   Sodium cation [periplasmic] => Sodium cation [inlasmic]
   Genes: WP_041425965.1

54. 1.0 L-Glutamate (perip) + 1.0 Sodium cation (perip) => 1.0 L-Glutamate (in) + 1.0 Sodium cation (in)
   Sodium cation [periplasmic] + L-Glutamate [periplasmic] => Sodium cation [inlasmic] + L-Glutamate [inlasmic]
   Genes: WP_010873855.1 or WP_010871932.1

55. 1.0 Sodium cation (perip) + 1.0 Hydrochloric acid (perip) => 1.0 Sodium cation (in) + 1.0 Hydrochloric acid (in)
   Sodium cation [periplasmic] + Hydrochloric acid [periplasmic] => Sodium cation [inlasmic] + Hydrochloric acid [inlasmic]
   Genes: WP_010871604.1

56. 1.0 Hydrochloric acid (in) => 1.0 Hydrochloric acid (perip)
   Hydrochloric acid [inlasmic] => Hydrochloric acid [periplasmic]
   Genes: WP_010873585.1

57. 1.0 Hydrochloric acid (perip) + 1.0 H+ (perip) => 1.0 Hydrochloric acid (in) + 1.0 H+ (in)
   H+ [periplasmic] + Hydrochloric acid [periplasmic] => Hydrochloric acid [inlasmic] + H+ [inlasmic]
   Genes: WP_010871604.1

58. 2.0 Hydrochloric acid (in) + 1.0 H+ (perip) <=> 1.0 H+ (in) + 2.0 Hydrochloric acid (perip)
   H+ [periplasmic] + 2 Hydrochloric acid [inlasmic] <=> 2 Hydrochloric acid [periplasmic] + H+ [inlasmic]
   Genes: WP_010873202.1 or WP_010873843.1

59. Hydrochloric acid (out) <=> Hydrochloric acid (perip)
   Hydrochloric acid [outacellular] <=> Hydrochloric acid [periplasmic]
   Genes: WP_010873585.1

60. 1.0 Hydrochloric acid (in) <=> 1.0 Hydrochloric acid (perip)
   Hydrochloric acid [inlasmic] <=> Hydrochloric acid [periplasmic]
   Genes: WP_010873288.1 or WP_228670066.1 or WP_010873863.1 or WP_010873517.1

61. 1.0 H+ (in) + 2.0 Hydrochloric acid (perip) => 2.0 Hydrochloric acid (in) + 1.0 H+ (perip)
   2 Hydrochloric acid [periplasmic] + H+ [inlasmic] => H+ [periplasmic] + 2 Hydrochloric acid [inlasmic]
   Genes: WP_010872424.1

62. 2.0 Hydrochloric acid (in) + 1.0 H+ (perip) => 1.0 H+ (in) + 2.0 Hydrochloric acid (perip)
   H+ [periplasmic] + 2 Hydrochloric acid [inlasmic] => 2 Hydrochloric acid [periplasmic] + H+ [inlasmic]
   Genes: WP_010872424.1

63. 1.0 Sodium cation (perip) + 1.0 Hydrogen sulfide (perip) => 1.0 Sodium cation (in) + 1.0 Hydrogen sulfide (in)
   Hydrogen sulfide [periplasmic] + Sodium cation [periplasmic] => Sodium cation [inlasmic] + Hydrogen sulfide [inlasmic]
   Genes: WP_010871604.1

64. 2.0 Hydrogen sulfide (in) + 1.0 H+ (perip) <=> 2.0 Hydrogen sulfide (perip) + 1.0 H+ (in)
   H+ [periplasmic] + 2 Hydrogen sulfide [inlasmic] <=> 2 Hydrogen sulfide [periplasmic] + H+ [inlasmic]
   Genes: WP_010873843.1

65. 1.0 Hydrogen sulfide (perip) + 1.0 H+ (perip) => 1.0 Hydrogen sulfide (in) + 1.0 H+ (in)
   Hydrogen sulfide [periplasmic] + H+ [periplasmic] => H+ [inlasmic] + Hydrogen sulfide [inlasmic]
   Genes: WP_010871604.1

66. 1.0 Hydrogen sulfide (in) <=> 1.0 Hydrogen sulfide (perip)
   Hydrogen sulfide [inlasmic] <=> Hydrogen sulfide [periplasmic]
   Genes: WP_010873288.1 or WP_228670066.1 or WP_010873517.1

67. Hydrogen sulfide (out) <=> Hydrogen sulfide (perip)
   Hydrogen sulfide [outacellular] <=> Hydrogen sulfide [periplasmic]

68. 3',5'-Cyclic AMP (out) <=> 3',5'-Cyclic AMP (perip)
   Hydrogen sulfide [outacellular] <=> Hydrogen sulfide [periplasmic]

69. 1.0 Hydrogen sulfide (in) => 1.0 Hydrogen sulfide (perip)
   Hydrogen sulfide [inlasmic] => Hydrogen sulfide [periplasmic]
   Genes: WP_010873585.1

70. 2.0 Hydrogen sulfide (in) + 1.0 H+ (perip) => 2.0 Hydrogen sulfide (perip) + 1.0 H+ (in)
   H+ [periplasmic] + 2 Hydrogen sulfide [inlasmic] => 2 Hydrogen sulfide [periplasmic] + H+ [inlasmic]
   Genes: WP_010872424.1

71. 1.0 H2O (in) + 1.0 Potassium catium (in) + 1.0 Sodium cation (perip) + 1.0 ATP (in) => 1.0 Sodium cation (in) + 1.0 Potassium catium (perip) + 1.0 ADP (in) + 1.0 Orthophosphate (in)
   Potassium catium [inlasmic] + Sodium cation [periplasmic] + ATP [inlasmic] + H2O [inlasmic] => Sodium cation [inlasmic] + Potassium catium [periplasmic] + ADP [inlasmic] + Orthophosphate [inlasmic] + H+ [inlasmic]
   Genes: WP_228670067.1

72. 1.0 Manganese(2+) (in) + 1.0 Potassium catium (perip) + 1.0 H+ (perip) => 1.0 Potassium catium (in) + 1.0 H+ (in) + 1.0 Manganese(2+) (perip)
   Potassium catium [periplasmic] + Manganese(2+) [inlasmic] + H+ [periplasmic] => Manganese(2+) [periplasmic] + Potassium catium [inlasmic] + H+ [inlasmic]
   Genes: WP_010872769.1

73. 1.0 Potassium catium (in) => 1.0 Potassium catium (perip)
   Potassium catium [inlasmic] => Potassium catium [periplasmic]
   Genes: WP_010871787.1 or WP_010873585.1

74. 1.0 Potassium catium (perip) => 1.0 Potassium catium (in)
   Potassium catium [periplasmic] => Potassium catium [inlasmic]
   Genes: WP_041425965.1 or WP_010871787.1 or WP_010873126.1 or WP_010872480.1 or WP_223211294.1 or WP_011153615.1

75. 1.0 Potassium catium (in) + 1.0 H+ (in) => 1.0 Potassium catium (in) + 1.0 H+ (in)
   Potassium catium + H+ => Potassium catium + H+  (inlasmic)
   Genes: WP_010872641.1 and WP_010872640.1 and WP_010874070.1

76. 1.0 H2O (in) + 1.0 Potassium catium (in) + 1.0 ATP (in) + 1.0 Magnesium cation (perip) => 1.0 Potassium catium (perip) + 1.0 Magnesium cation (in) + 1.0 ADP (in) + 1.0 Orthophosphate (in)
   Potassium catium [inlasmic] + ATP [inlasmic] + H2O [inlasmic] + Magnesium cation [periplasmic] => Potassium catium [periplasmic] + ADP [inlasmic] + Orthophosphate [inlasmic] + Magnesium cation [inlasmic] + H+ [inlasmic]
   Genes: WP_010872526.1

77. 1.0 Potassium catium (perip) + 1.0 H+ (perip) => 1.0 Potassium catium (in) + 1.0 H+ (in)
   Potassium catium [periplasmic] + H+ [periplasmic] => Potassium catium [inlasmic] + H+ [inlasmic]
   Genes: WP_010872641.1 and WP_010872640.1 and WP_010874070.1

78. 1.0 Potassium catium (in) <=> 1.0 Potassium catium (perip)
   Potassium catium [inlasmic] <=> Potassium catium [periplasmic]
   Genes: WP_010873288.1 or WP_010873517.1 or WP_011153615.1

79. Potassium catium (out) <=> Potassium catium (perip)
   Potassium catium [outacellular] <=> Potassium catium [periplasmic]

80. 1.0 Magnesium cation (in) => 1.0 Magnesium cation (perip)
   Magnesium cation [inlasmic] => Magnesium cation [periplasmic]
   Genes: WP_010873585.1 or WP_010873130.1

81. 1.0 Magnesium cation (in) <=> 1.0 Magnesium cation (perip)
   Magnesium cation [inlasmic] <=> Magnesium cation [periplasmic]
   Genes: WP_010873288.1 or WP_010873517.1

82. Magnesium cation (out) <=> Magnesium cation (perip)
   Magnesium cation [outacellular] <=> Magnesium cation [periplasmic]

83. 1.0 Magnesium cation (perip) => 1.0 Magnesium cation (in)
   Magnesium cation [periplasmic] => Magnesium cation [inlasmic]
   Genes: WP_010872029.1 or WP_010873969.1 or WP_041425965.1 or WP_010874052.1

84. 1.0 Manganese(2+) (in) <=> 1.0 Manganese(2+) (perip)
   Manganese(2+) [inlasmic] <=> Manganese(2+) [periplasmic]
   Genes: WP_010873288.1 or WP_010873517.1

85. 1.0 H2O (in) + 1.0 ATP (in) + 1.0 Manganese(2+) (perip) => 1.0 Manganese(2+) (in) + 1.0 ADP (in) + 1.0 Orthophosphate (in)
   Manganese(2+) [periplasmic] + ATP [inlasmic] + H2O [inlasmic] => ADP [inlasmic] + Manganese(2+) [inlasmic] + Orthophosphate [inlasmic] + H+ [inlasmic]
   Genes: WP_010872546.1 and WP_010872545.1 and WP_010872544.1

86. 1.0 Manganese(2+) (in) => 1.0 Manganese(2+) (perip)
   Manganese(2+) [inlasmic] => Manganese(2+) [periplasmic]
   Genes: WP_010873585.1

87. Manganese(2+) (out) <=> Manganese(2+) (perip)
   Manganese(2+) [outacellular] <=> Manganese(2+) [periplasmic]

88. 1.0 Manganese(2+) (perip) => 1.0 Manganese(2+) (in)
   Manganese(2+) [periplasmic] => Manganese(2+) [inlasmic]
   Genes: WP_041425965.1

89. 1.0 H2O (perip) + 1.0 ATP (perip) + 1.0 Manganese(2+) (in) => 1.0 Manganese(2+) (perip) + 1.0 ADP (perip) + 1.0 Orthophosphate (perip)
   ATP [periplasmic] + H2O [periplasmic] + Manganese(2+) [inlasmic] => Manganese(2+) [periplasmic] + ADP [periplasmic] + Orthophosphate [periplasmic] + H+ [inlasmic]
   Genes: WP_010872546.1 and WP_010872545.1 and WP_010872544.1

90. 1.0 H2O (in) + 1.0 ATP (in) + 1.0 Manganese(2+) (perip) + 1.0 Calcium catium (in) => 1.0 Manganese(2+) (in) + 1.0 ADP (in) + 1.0 Orthophosphate (in) + 1.0 Calcium catium (perip)
   Manganese(2+) [periplasmic] + Calcium catium [inlasmic] + ATP [inlasmic] + H2O [inlasmic] => Calcium catium [periplasmic] + ADP [inlasmic] + Manganese(2+) [inlasmic] + Orthophosphate [inlasmic] + H+ [inlasmic]
   Genes: WP_010872526.1 or WP_010873968.1 or WP_010872763.1

91. 1.0 Manganese(2+) (in) + 1.0 H+ (perip) => 1.0 H+ (in) + 1.0 Manganese(2+) (perip)
   Manganese(2+) [inlasmic] + H+ [periplasmic] => Manganese(2+) [periplasmic] + H+ [inlasmic]
   Genes: WP_010872526.1 or WP_010873968.1 or WP_010872763.1 or WP_010872769.1

92. 1.0 H2O (in) + 1.0 Manganese(2+) (in) + 1.0 ATP (in) => 1.0 ADP (in) + 1.0 Orthophosphate (in) + 1.0 Manganese(2+) (perip)
   Manganese(2+) [inlasmic] + ATP [inlasmic] + H2O [inlasmic] => Manganese(2+) [periplasmic] + ADP [inlasmic] + Orthophosphate [inlasmic] + H+ [inlasmic]
   Genes: WP_010872763.1

93. ATP (in) + H2O (in) + Sodium cation (perip) => Orthophosphate (in) + ADP (in) + Sodium cation (in) + H+ (perip)
   Sodium cation [periplasmic] + ATP [inlasmic] + H2O [inlasmic] => Sodium cation [inlasmic] + ADP [inlasmic] + H+ [periplasmic] + Orthophosphate [inlasmic]
   Genes: WP_010872526.1 or WP_010873968.1 or WP_010872763.1

94. 1.0 Diphosphate (perip) + 1.0 Sodium cation (perip) => 1.0 Diphosphate (in) + 1.0 Sodium cation (in)
   Sodium cation [periplasmic] + Diphosphate [periplasmic] => Sodium cation [inlasmic] + Diphosphate [inlasmic]
   Genes: WP_010871604.1

95. 1.0 Sodium cation (perip) + 1.0 Superoxide (perip) => 1.0 Sodium cation (in) + 1.0 Superoxide (in)
   Sodium cation [periplasmic] + Superoxide [periplasmic] => Sodium cation [inlasmic] + Superoxide [inlasmic]
   Genes: WP_010871604.1

96. 2.0 Superoxide (in) + 1.0 H+ (perip) <=> 1.0 H+ (in) + 2.0 Superoxide (perip)
   H+ [periplasmic] + 2 Superoxide [inlasmic] <=> 2 Superoxide [periplasmic] + H+ [inlasmic]
   Genes: WP_010873843.1

97. Superoxide (out) <=> Superoxide (perip)
   Superoxide [outacellular] <=> Superoxide [periplasmic]

98. 1.0 H+ (perip) + 1.0 Superoxide (perip) => 1.0 H+ (in) + 1.0 Superoxide (in)
   H+ [periplasmic] + Superoxide [periplasmic] => Superoxide [inlasmic] + H+ [inlasmic]
   Genes: WP_010871604.1

99. 2.0 Superoxide (in) + 1.0 H+ (perip) => 1.0 H+ (in) + 2.0 Superoxide (perip)
   H+ [periplasmic] + 2 Superoxide [inlasmic] => 2 Superoxide [periplasmic] + H+ [inlasmic]
   Genes: WP_010872424.1

100. 1.0 Superoxide (in) <=> 1.0 Superoxide (perip)
   Superoxide [inlasmic] <=> Superoxide [periplasmic]
   Genes: WP_010873288.1 or WP_228670066.1 or WP_010873517.1

101. 1.0 Superoxide (in) => 1.0 Superoxide (perip)
   Superoxide [inlasmic] => Superoxide [periplasmic]
   Genes: WP_010873585.1

102. 1.0 Molybdate (perip) + 1.0 Sodium cation (perip) => 1.0 Sodium cation (in) + 1.0 Molybdate (in)
   Molybdate [periplasmic] + Sodium cation [periplasmic] => Sodium cation [inlasmic] + Molybdate [inlasmic]
   Genes: WP_010871604.1

103. 2.0 Molybdate (in) + 1.0 H+ (perip) => 2.0 Molybdate (perip) + 1.0 H+ (in)
   2 Molybdate [inlasmic] + H+ [periplasmic] => 2 Molybdate [periplasmic] + H+ [inlasmic]
   Genes: WP_010872424.1

104. 1.0 Molybdate (perip) + 1.0 H+ (perip) => 1.0 Molybdate (in) + 1.0 H+ (in)
   Molybdate [periplasmic] + H+ [periplasmic] => Molybdate [inlasmic] + H+ [inlasmic]
   Genes: WP_010871604.1

105. 1.0 Molybdate (in) => 1.0 Molybdate (perip)
   Molybdate [inlasmic] => Molybdate [periplasmic]
   Genes: WP_010873585.1

106. Molybdate (out) <=> Molybdate (perip)
   Molybdate [outacellular] <=> Molybdate [periplasmic]

107. 1.0 Molybdate (in) <=> 1.0 Molybdate (perip)
   Molybdate [inlasmic] <=> Molybdate [periplasmic]
   Genes: WP_010873288.1 or WP_228670066.1 or WP_010873517.1

108. 2.0 Molybdate (in) + 1.0 H+ (perip) <=> 2.0 Molybdate (perip) + 1.0 H+ (in)
   2 Molybdate [inlasmic] + H+ [periplasmic] <=> 2 Molybdate [periplasmic] + H+ [inlasmic]
   Genes: WP_010873843.1

109. 1.0 D-Fructose (perip) + 1.0 Sodium cation (perip) => 1.0 Sodium cation (in) + 1.0 D-Fructose (in)
   D-Fructose [periplasmic] + Sodium cation [periplasmic] => Sodium cation [inlasmic] + D-Fructose [inlasmic]
   Genes: WP_010873345.1

110. 1.0 Nitrite (perip) + 1.0 Sodium cation (perip) => 1.0 Nitrite (in) + 1.0 Sodium cation (in)
   Nitrite [periplasmic] + Sodium cation [periplasmic] => Sodium cation [inlasmic] + Nitrite [inlasmic]
   Genes: WP_010871604.1

111. 1.0 Nitrite (in) => 1.0 Nitrite (perip)
   Nitrite [inlasmic] => Nitrite [periplasmic]
   Genes: WP_010873585.1

112. Nitrite (out) <=> Nitrite (perip)
   Nitrite [outacellular] <=> Nitrite [periplasmic]

113. 1.0 H2O (in) + 1.0 Nitrite (perip) + 1.0 ATP (in) => 1.0 Nitrite (in) + 1.0 ADP (in) + 1.0 Orthophosphate (in)
   Nitrite [periplasmic] + ATP [inlasmic] + H2O [inlasmic] => ADP [inlasmic] + Orthophosphate [inlasmic] + H+ [inlasmic] + Nitrite [inlasmic]
   Genes: (WP_010872121.1 and WP_010872120.1 and WP_010874031.1 and WP_010872122.1) or (WP_010872121.1 and WP_010874031.1 and WP_010872122.1)

114. 1.0 Nitrite (in) <=> 1.0 Nitrite (perip)
   Nitrite [inlasmic] <=> Nitrite [periplasmic]
   Genes: WP_010873288.1 or WP_228670066.1 or WP_010873517.1

115. 1.0 Nitrite (perip) + 1.0 H+ (perip) => 1.0 Nitrite (in) + 1.0 H+ (in)
   Nitrite [periplasmic] + H+ [periplasmic] => H+ [inlasmic] + Nitrite [inlasmic]
   Genes: WP_010871604.1

116. 2.0 Nitrite (in) + 1.0 H+ (perip) <=> 2.0 Nitrite (perip) + 1.0 H+ (in)
   H+ [periplasmic] + 2 Nitrite [inlasmic] <=> 2 Nitrite [periplasmic] + H+ [inlasmic]
   Genes: WP_010873843.1

117. 2.0 Nitrite (in) + 1.0 H+ (perip) => 2.0 Nitrite (perip) + 1.0 H+ (in)
   H+ [periplasmic] + 2 Nitrite [inlasmic] => 2 Nitrite [periplasmic] + H+ [inlasmic]
   Genes: WP_010872424.1

118. 1.0 Selenite (perip) + 1.0 Sodium cation (perip) => 1.0 Sodium cation (in) + 1.0 Selenite (in)
   Selenite [periplasmic] + Sodium cation [periplasmic] => Sodium cation [inlasmic] + Selenite [inlasmic]
   Genes: WP_010871604.1

119. 2.0 Selenite (in) + 1.0 H+ (perip) <=> 2.0 Selenite (perip) + 1.0 H+ (in)
   2 Selenite [inlasmic] + H+ [periplasmic] <=> 2 Selenite [periplasmic] + H+ [inlasmic]
   Genes: WP_010873843.1

120. 1.0 Selenite (in) <=> 1.0 Selenite (perip)
   Selenite [inlasmic] <=> Selenite [periplasmic]
   Genes: WP_010873288.1 or WP_228670066.1 or WP_010873517.1

121. Selenite (out) <=> Selenite (perip)
   Selenite [outacellular] <=> Selenite [periplasmic]
   Genes: WP_010873585.1

122. 1.0 Selenite (perip) + 1.0 H+ (perip) => 1.0 H+ (in) + 1.0 Selenite (in)
   Selenite [periplasmic] + H+ [periplasmic] => Selenite [inlasmic] + H+ [inlasmic]
   Genes: WP_010871604.1

123. 1.0 Selenite (in) => 1.0 Selenite (perip)
   Selenite [inlasmic] => Selenite [periplasmic]
   Genes: WP_010873585.1

124. 2.0 Selenite (in) + 1.0 H+ (perip) => 2.0 Selenite (perip) + 1.0 H+ (in)
   2 Selenite [inlasmic] + H+ [periplasmic] => 2 Selenite [periplasmic] + H+ [inlasmic]
   Genes: WP_010872424.1

125. 1.0 D-Glutamate (perip) + 1.0 Sodium cation (perip) => 1.0 D-Glutamate (in) + 1.0 Sodium cation (in)
   Sodium cation [periplasmic] + D-Glutamate [periplasmic] => Sodium cation [inlasmic] + D-Glutamate [inlasmic]
   Genes: WP_010873855.1 or WP_010871932.1

126. 1.0 Sodium cation (perip) + 1.0 Orthophosphate (perip) => 1.0 Sodium cation (in) + 1.0 Orthophosphate (in)
   Orthophosphate [periplasmic] + Sodium cation [periplasmic] => Sodium cation [inlasmic] + Orthophosphate [inlasmic]
   Genes: WP_010871604.1

127. 1.0 Nitrate (perip) + 1.0 Sodium cation (perip) => 1.0 Nitrate (in) + 1.0 Sodium cation (in)
   Nitrate [periplasmic] + Sodium cation [periplasmic] => Sodium cation [inlasmic] + Nitrate [inlasmic]
   Genes: WP_010871604.1

128. 1.0 Nitrate (in) <=> 1.0 Nitrate (perip)
   Nitrate [inlasmic] <=> Nitrate [periplasmic]
   Genes: WP_010873288.1 or WP_228670066.1 or WP_010873517.1

129. 1.0 Nitrate (perip) + 1.0 H+ (perip) => 1.0 Nitrate (in) + 1.0 H+ (in)
   Nitrate [periplasmic] + H+ [periplasmic] => Nitrate [inlasmic] + H+ [inlasmic]
   Genes: WP_010871604.1

130. 2.0 Nitrate (in) + 1.0 H+ (perip) <=> 2.0 Nitrate (perip) + 1.0 H+ (in)
   2 Nitrate [inlasmic] + H+ [periplasmic] <=> 2 Nitrate [periplasmic] + H+ [inlasmic]
   Genes: WP_010873843.1

131. Nitrate (out) <=> Nitrate (perip)
   Nitrate [outacellular] <=> Nitrate [periplasmic]

132. 1.0 H2O (in) + 1.0 Nitrate (perip) + 1.0 ATP (in) => 1.0 Nitrate (in) + 1.0 ADP (in) + 1.0 Orthophosphate (in)
   Nitrate [periplasmic] + ATP [inlasmic] + H2O [inlasmic] => ADP [inlasmic] + Nitrate [inlasmic] + Orthophosphate [inlasmic] + H+ [inlasmic]
   Genes: WP_010872121.1 and WP_010872120.1 and WP_010874031.1 and WP_010872122.1

133. 2.0 Nitrate (in) + 1.0 H+ (perip) => 2.0 Nitrate (perip) + 1.0 H+ (in)
   2 Nitrate [inlasmic] + H+ [periplasmic] => 2 Nitrate [periplasmic] + H+ [inlasmic]
   Genes: WP_010872424.1

134. 1.0 Nitrate (in) => 1.0 Nitrate (perip)
   Nitrate [inlasmic] => Nitrate [periplasmic]
   Genes: WP_010873585.1

Subsystem: Transporters pathway